A KEGG organism pathway
Organism: Caldichromatium japonicum (Prokaryotes > Bacteria > other Gammaproteobacteria > Caldichromatium)
Projected from a reference pathway through KEGG orthologs, so not all of it need apply to this organism.

Reaction sequence 1
1. ADP => dADP. dADP + Thioredoxin disulfide + H2O <=> Thioredoxin + ADP (R02017, EC 1.17.4.1). Catalysed by ribonucleoside-diphosphate reductase alpha chain: GWK36_03175; ribonucleoside-diphosphate reductase beta chain: GWK36_00570.
2. dADP <=> dATP. ATP + dADP <=> ADP + dATP (R01137, EC 2.7.4.6). Catalysed by nucleoside-diphosphate kinase: GWK36_04865.
3. New starting compound: GDP => dGDP. dGDP + Thioredoxin disulfide + H2O <=> GDP + Thioredoxin (R02019, EC 1.17.4.1). Catalysed by ribonucleoside-diphosphate reductase alpha chain: GWK36_03175; ribonucleoside-diphosphate reductase beta chain: GWK36_00570.
4. dGDP <=> dGTP. ATP + dGDP <=> ADP + dGTP (R01857, EC 2.7.4.6). Catalysed by nucleoside-diphosphate kinase: GWK36_04865.
5. New starting compound: CDP => dCDP. dCDP + Thioredoxin disulfide + H2O <=> Thioredoxin + CDP (R02024, EC 1.17.4.1). Catalysed by ribonucleoside-diphosphate reductase alpha chain: GWK36_03175; ribonucleoside-diphosphate reductase beta chain: GWK36_00570.
6. dCDP <=> dCTP. ATP + dCDP <=> ADP + dCTP (R02326, EC 2.7.4.6). Catalysed by nucleoside-diphosphate kinase: GWK36_04865.
7. New starting compound: UDP <=> dUDP. dUDP + Thioredoxin disulfide + H2O <=> Thioredoxin + UDP (R02018, EC 1.17.4.1). Catalysed by ribonucleoside-diphosphate reductase alpha chain: GWK36_03175; ribonucleoside-diphosphate reductase beta chain: GWK36_00570.
8. dUDP <=> dUTP. ATP + dUDP <=> ADP + dUTP (R02331, EC 2.7.4.6). Catalysed by nucleoside-diphosphate kinase: GWK36_04865.

Reaction sequence 2
1. IMP => Xanthosine 5'-phosphate. IMP + NAD+ + H2O <=> Xanthosine 5'-phosphate + NADH + H+ (R01130, EC 1.1.1.205). Catalysed by IMP dehydrogenase: guaB (GWK36_12035).
2. Xanthosine 5'-phosphate => GMP. ATP + Xanthosine 5'-phosphate + Ammonia <=> AMP + Diphosphate + GMP (R01230, EC 6.3.5.2). Catalysed by GMP synthase (glutamine-hydrolysing): guaA (GWK36_12030). Alternatively: ATP + Xanthosine 5'-phosphate + L-Glutamine + H2O <=> AMP + Diphosphate + GMP + L-Glutamate (R01231, EC 6.3.5.2). Catalysed by GMP synthase (glutamine-hydrolysing): guaA.
3. GMP <=> GDP. ATP + GMP <=> ADP + GDP (R00332, EC 2.7.4.8). Catalysed by guanylate kinase: GWK36_00370.
4. GDP <=> GTP. ATP + GDP <=> ADP + GTP (R00330, EC 2.7.4.6). Catalysed by nucleoside-diphosphate kinase: GWK36_04865.

Reaction sequence 3
1. UMP <=> UDP. ATP + UMP <=> ADP + UDP (R00158, EC 2.7.4.22). Catalysed by uridylate kinase: pyrH (GWK36_04095).
2. UDP <=> UTP. ATP + UDP <=> ADP + UTP (R00156, EC 2.7.4.6). Catalysed by nucleoside-diphosphate kinase: GWK36_04865.
3. UTP => CTP. ATP + UTP + Ammonia <=> ADP + Orthophosphate + CTP (R00571, EC 6.3.4.2). Catalysed by CTP synthase: GWK36_06030. Alternatively: ATP + UTP + L-Glutamine + H2O <=> ADP + Orthophosphate + CTP + L-Glutamate (R00573, EC 6.3.4.2). Catalysed by CTP synthase: GWK36_06030.
4. CTP <=> CDP. ATP + CDP <=> ADP + CTP (R00570, EC 2.7.4.6). Catalysed by nucleoside-diphosphate kinase: GWK36_04865.

Reaction sequence 4
1. IMP => N6-(1,2-Dicarboxyethyl)-AMP. GTP + IMP + L-Aspartate <=> GDP + Orthophosphate + N6-(1,2-Dicarboxyethyl)-AMP (R01135, EC 6.3.4.4). Catalysed by adenylosuccinate synthase: GWK36_09665.
2. N6-(1,2-Dicarboxyethyl)-AMP => AMP. N6-(1,2-Dicarboxyethyl)-AMP <=> Fumarate + AMP (R01083, EC 4.3.2.2). Catalysed by adenylosuccinate lyase: purB (GWK36_01190).
3. AMP <=> ADP. ATP + AMP <=> 2 ADP (R00127, EC 2.7.4.3). Catalysed by adenylate kinase: GWK36_04435.
4. ADP <=> ATP. ATP + NDP <=> ADP + Nucleoside triphosphate (R00331, EC 2.7.4.6). Catalysed by nucleoside-diphosphate kinase: GWK36_04865.

Reaction sequence 5 (genes listed for only part of it)
1. UDP <=> dUDP. Reaction R02018 (GWK36_03175, GWK36_00570), as in step 7 of reaction sequence 1.
2. dUDP <=> dUTP. Reaction R02331 (GWK36_04865), as in step 8 of reaction sequence 1.
3. dUTP => dUMP. Reaction R02100. No gene is listed for this step.
4. dUMP => dTMP. dUMP + 5,10-Methylenetetrahydrofolate <=> Dihydrofolate + dTMP (R02101, EC 2.1.1.45). Catalysed by thymidylate synthase: GWK36_06775.
5. dTMP => dTDP. ATP + dTMP <=> ADP + dTDP (R02094, EC 2.7.4.9). Catalysed by dTMP kinase: GWK36_08820.
6. dTDP <=> dTTP. ATP + dTDP <=> ADP + dTTP (R02093, EC 2.7.4.6). Catalysed by nucleoside-diphosphate kinase: GWK36_04865.

Reaction sequence 6 (genes listed for only part of it)
1. AMP => IMP. Reaction R00181. No gene is listed for this step.
2. IMP => Inosine. IMP + H2O <=> Inosine + Orthophosphate (R01126, EC 3.1.3.5). Catalysed by 5'/3'-nucleotidase: surE (GWK36_07795); 5'-nucleotidase / UDP-sugar diphosphatase: GWK36_13135.
3. From the substrate of step 1: AMP => Adenosine. AMP + H2O <=> Adenosine + Orthophosphate (R00183, EC 3.1.3.5). Catalysed by 5'/3'-nucleotidase: surE; 5'-nucleotidase / UDP-sugar diphosphatase: GWK36_13135.
4. Adenosine => Inosine. Adenosine + H2O <=> Inosine + Ammonia (R01560, EC 3.5.4.4). Catalysed by purine-nucleoside/S-methyl-5'-thioadenosine phosphorylase / adenosine deaminase: pgeF (GWK36_07760).
5. Inosine <=> Hypoxanthine. Inosine + Orthophosphate <=> Hypoxanthine + alpha-D-Ribose 1-phosphate (R01863, EC 2.4.2.1). Catalysed by purine-nucleoside/S-methyl-5'-thioadenosine phosphorylase / adenosine deaminase: pgeF.
6. Hypoxanthine => Xanthine. Reaction R01768 or R01769. No gene is listed for this step.
7. Xanthine => Urate. Reaction R02103 or R02107. No gene is listed for this step.

Reaction sequence 7 (genes listed for only part of it)
1. GMP => Guanosine. GMP + H2O <=> Guanosine + Orthophosphate (R01227, EC 3.1.3.5). Catalysed by 5'/3'-nucleotidase: surE; 5'-nucleotidase / UDP-sugar diphosphatase: GWK36_13135.
2. Guanosine <=> Guanine. Guanosine + Orthophosphate <=> Guanine + alpha-D-Ribose 1-phosphate (R02147, EC 2.4.2.1). Catalysed by purine-nucleoside/S-methyl-5'-thioadenosine phosphorylase / adenosine deaminase: pgeF.
3. Guanine => Xanthine. Reaction R01676. No gene is listed for this step.
4. Xanthine => Urate. Reaction R02103 or R02107. No gene is listed for this step.

Further reactions
* Hypoxanthine => IMP. IMP + Diphosphate <=> Hypoxanthine + 5-Phospho-alpha-D-ribose 1-diphosphate (R01132, EC 2.4.2.8). Catalysed by hypoxanthine phosphoribosyltransferase: GWK36_12435.
* dGMP => Deoxyguanosine. dGMP + H2O <=> Deoxyguanosine + Orthophosphate (R01968, EC 3.1.3.5). Catalysed by 5'/3'-nucleotidase: surE; 5'-nucleotidase / UDP-sugar diphosphatase: GWK36_13135.
* Guanine => GMP. GMP + Diphosphate <=> Guanine + 5-Phospho-alpha-D-ribose 1-diphosphate (R01229, EC 2.4.2.8). Catalysed by hypoxanthine phosphoribosyltransferase: GWK36_12435.
* dGMP <=> dGDP. ATP + dGMP <=> ADP + dGDP (R02090, EC 2.7.4.8). Catalysed by guanylate kinase: GWK36_00370.
* Uracil => UMP. UMP + Diphosphate <=> Uracil + 5-Phospho-alpha-D-ribose 1-diphosphate (R00966, EC 2.4.2.9). Catalysed by pyrimidine operon attenuation protein / uracil phosphoribosyltransferase: pyrR (GWK36_13030).
* UMP => Uridine. UMP + H2O <=> Uridine + Orthophosphate (R00963, EC 3.1.3.5). Catalysed by 5'/3'-nucleotidase: surE; 5'-nucleotidase / UDP-sugar diphosphatase: GWK36_13135.
* CMP => Cytidine. CMP + H2O <=> Cytidine + Orthophosphate (R00511, EC 3.1.3.5). Catalysed by 5'/3'-nucleotidase: surE; 5'-nucleotidase / UDP-sugar diphosphatase: GWK36_13135.
* CMP <=> CDP. ATP + CMP <=> ADP + CDP (R00512, EC 2.7.4.25). Catalysed by CMP/dCMP kinase: GWK36_04610.
* dUMP => dUDP. ATP + dUMP <=> ADP + dUDP (R02098, EC 2.7.4.9). Catalysed by dTMP kinase: GWK36_08820.
* dUMP => Deoxyuridine. dUMP + H2O <=> Deoxyuridine + Orthophosphate (R02102, EC 3.1.3.5). Catalysed by 5'/3'-nucleotidase: surE; 5'-nucleotidase / UDP-sugar diphosphatase: GWK36_13135.
* dCMP => Deoxycytidine. dCMP + H2O <=> Deoxycytidine + Orthophosphate (R01664, EC 3.1.3.5). Catalysed by 5'/3'-nucleotidase: surE; 5'-nucleotidase / UDP-sugar diphosphatase: GWK36_13135.
* dCMP <=> dCDP. ATP + dCMP <=> ADP + dCDP (R01665, EC 2.7.4.25). Catalysed by CMP/dCMP kinase: GWK36_04610.
* dCTP => dUTP. dCTP + H2O <=> dUTP + Ammonia (R02325, EC 3.5.4.13). Catalysed by dCTP deaminase: GWK36_00620.
* dTMP => Thymidine. dTMP + H2O <=> Thymidine + Orthophosphate (R01569, EC 3.1.3.5). Catalysed by 5'/3'-nucleotidase: surE; 5'-nucleotidase / UDP-sugar diphosphatase: GWK36_13135.
* dTTP => dTMP. dTTP + H2O <=> dTMP + Diphosphate (R11323, EC 3.6.1.9, 3.6.1.-). Catalysed by nucleoside triphosphate diphosphatase: GWK36_09415; nucleoside triphosphate pyrophosphatase: GWK36_12525.
* Adenosine <=> Adenine. Adenosine + Orthophosphate <=> Adenine + alpha-D-Ribose 1-phosphate (R01561, EC 2.4.2.1). Catalysed by purine-nucleoside/S-methyl-5'-thioadenosine phosphorylase / adenosine deaminase: pgeF.
* Xanthine => Xanthosine 5'-phosphate. Xanthosine 5'-phosphate + Diphosphate <=> Xanthine + 5-Phospho-alpha-D-ribose 1-diphosphate (R02142, EC 2.4.2.8). Catalysed by hypoxanthine phosphoribosyltransferase: GWK36_12435.
* Xanthosine 5'-phosphate => Xanthosine. Xanthosine 5'-phosphate + H2O <=> Xanthosine + Orthophosphate (R02719, EC 3.1.3.5). Catalysed by 5'/3'-nucleotidase: surE; 5'-nucleotidase / UDP-sugar diphosphatase: GWK36_13135.
* ATP => AMP. ATP + H2O <=> AMP + Diphosphate (R00087, EC 3.6.1.9). Catalysed by nucleoside triphosphate diphosphatase: GWK36_09415.
* ATP => dATP. ATP + Formate <=> dATP + CO2 + H2O (R11634, EC 1.1.98.6). Catalysed by ribonucleoside-triphosphate reductase (formate): GWK36_11505.
* GTP => GMP. GTP + H2O <=> GMP + Diphosphate (R00426, EC 3.6.1.9). Catalysed by nucleoside triphosphate diphosphatase: GWK36_09415.
* GTP => dGTP. GTP + Formate <=> dGTP + CO2 + H2O (R11633, EC 1.1.98.6). Catalysed by ribonucleoside-triphosphate reductase (formate): GWK36_11505.
* UTP => UMP. UTP + H2O <=> UMP + Diphosphate (R00662, EC 3.6.1.9, 3.6.1.-). Catalysed by nucleoside triphosphate diphosphatase: GWK36_09415; nucleoside triphosphate pyrophosphatase: GWK36_12525.
* UTP => dUTP. UTP + Formate <=> dUTP + CO2 + H2O (R11635, EC 1.1.98.6). Catalysed by ribonucleoside-triphosphate reductase (formate): GWK36_11505.
* CTP => CMP. CTP + H2O <=> CMP + Diphosphate (R00515, EC 3.6.1.9, 3.6.1.-). Catalysed by nucleoside triphosphate diphosphatase: GWK36_09415; nucleoside triphosphate pyrophosphatase: GWK36_12525.
* CTP => dCTP. CTP + Formate <=> dCTP + CO2 + H2O (R11636, EC 1.1.98.6). Catalysed by ribonucleoside-triphosphate reductase (formate): GWK36_11505.
* XTP => Xanthosine 5'-phosphate. XTP + H2O <=> Xanthosine 5'-phosphate + Diphosphate (R02720, EC 3.6.1.66). Catalysed by XTP/dITP diphosphohydrolase: rdgB (GWK36_01500).
* dIDP <=> dITP. ATP + dIDP <=> ADP + dITP (R03530, EC 2.7.4.6). Catalysed by nucleoside-diphosphate kinase: GWK36_04865.
* dITP => 2'-Deoxyinosine 5'-phosphate. dITP + H2O <=> 2'-Deoxyinosine 5'-phosphate + Diphosphate (R03531, EC 3.6.1.66). Catalysed by XTP/dITP diphosphohydrolase: rdgB.
* 2'-Deoxyinosine 5'-phosphate => Deoxyinosine. 2'-Deoxyinosine 5'-phosphate + H2O <=> Deoxyinosine + Orthophosphate (R12958, EC 3.1.3.5). Catalysed by 5'/3'-nucleotidase: surE; 5'-nucleotidase / UDP-sugar diphosphatase: GWK36_13135.
* IDP <=> ITP. ATP + IDP <=> ADP + ITP (R00722, EC 2.7.4.6). Catalysed by nucleoside-diphosphate kinase: GWK36_04865.
* dAMP <=> dADP. ATP + dAMP <=> ADP + dADP (R01547, EC 2.7.4.3). Catalysed by adenylate kinase: GWK36_04435.
* dAMP => Deoxyadenosine. dAMP + H2O <=> Deoxyadenosine + Orthophosphate (R02088, EC 3.1.3.5). Catalysed by 5'/3'-nucleotidase: surE; 5'-nucleotidase / UDP-sugar diphosphatase: GWK36_13135.

This pathway is Nucleotide metabolism - Caldichromatium japonicum.
KEGG pathway cjap01232
Class: Pathway map

Modules complete in this genome
* Adenine ribonucleotide biosynthesis, IMP => ADP,ATP (M00049)
* Guanine ribonucleotide biosynthesis, IMP => GDP,GTP (M00050)
* Pyrimidine ribonucleotide biosynthesis, UMP => UDP/UTP,CDP/CTP (M00052)
* Deoxyribonucleotide biosynthesis, ADP/GDP/CDP/UDP => dATP/dGTP/dCTP/dUTP (M00053)
